Clostridium beijerinckii NCIMB 8052 (jmcamza/biotech-strains-gems): Glycerolipid metabolism
Organism: Clostridium beijerinckii NCIMB 8052
3 reactions and 6 genes.
The model file names no subsystems; reactions are grouped by the subsystem or pathway that their identifiers have in BiGG, VMH, KEGG or MetaCyc, so a group may be only a fragment of its pathway.

1. Alcohol dehydrogenase  glycerol  NADP, EC 1.1.1.72
   D-Glyceraldehyde + H+ + NADPH => Glycerol + NADP+  (cytosol)
   Genes: KDJ94_RS03155 [WP_011967906_1] or KDJ94_RS04205 [WP_011968108_1]

2. Dihydroxyacetone kinase, EC 2.7.1.29
   ATP + Dihydroxyacetone => ADP + Dihydroxyacetone phosphate + H+  (cytosol)
   Genes: dhaK [WP_012058374_1] or KDJ94_RS03345 [WP_031275614_1]

3. D-Glyceraldehyde dehydrogenase, EC 1.2.1.3
   D-Glyceraldehyde + H2O + NAD+ => (R)-Glycerate + 2 H+ + NADH  (cytosol)
   Genes: KDJ94_RS04025 [WP_011968074_1] or KDJ94_RS20100 [WP_012059994_1]